AGORA 1.03 Bacteroides faecis MAJ27: Pyrimidine synthesis
Organism: Bacteroides faecis MAJ27
25 reactions and 20 genes.

- 2 ATP + L-glutamine + H2O + Bicarbonate -> 2 ADP + Carbamoyl phosphate + L-glutamate(1-) + 2 H+ + phosphate in the cytosol. Carbamoyl-Phosphate Synthase (Glutamine-Hydrolysing) (EC 6.3.5.5), encoded by 1077285.3.peg.1333 or 1077285.3.peg.3611 or 1077285.3.peg.3612.
- L-aspartate(1-) + Carbamoyl phosphate -> N-Carbamoyl-L-aspartate + H+ + phosphate in the cytosol. aspartate carbamoyltransferase (EC 2.1.3.2), encoded by 1077285.3.peg.3327.
- (S)-dihydroorotate + H2O <-> N-Carbamoyl-L-aspartate + H+ in the cytosol. Dihydroorotase (EC 3.5.2.3), encoded by 1077285.3.peg.2496.
- ATP + L-glutamine + H2O + UTP -> ADP + CTP + L-glutamate(1-) + 2 H+ + phosphate in the cytosol. CTP Synthase (Glutamine) (EC 6.3.4.2), encoded by 1077285.3.peg.3577.
- (S)-dihydroorotate + Ubiquinone-8 -> Orotate + Ubiquinol-8 in the cytosol. dihydoorotic acid dehydrogenase (quinone8), encoded by 1077285.3.peg.3179 or 1077285.3.peg.3180.
- Orotate + 5-Phospho-alpha-D-ribose 1-diphosphate -> Orotidine 5-phosphate + Diphosphate in the cytosol. Orotidine-5-phosphate pyrophosphate phosphoribosyltransferase, encoded by 1077285.3.peg.1200.
- H+ + Orotidine 5-phosphate -> CO2 + UMP in the cytosol. Orotidine-5-Phosphate Decarboxylase (EC 4.1.1.23), encoded by 1077285.3.peg.1682.
- (S)-dihydroorotate + Menaquinone 8 -> Menaquinol 8 + Orotate in the cytosol. dihydroorotic acid (menaquinone-8), encoded by 1077285.3.peg.3179 or 1077285.3.peg.3180.
- (S)-dihydroorotate + Fumarate -> Orotate + Succinate in the cytosol. Fumarate dependent DHORD (EC 1.3.98.1), encoded by 1077285.3.peg.3076.
- GTP + Thymidine -> dTMP + GDP + H+ in the cytosol. thymidine kinase GTPThymidine, no gene assigned.
- ATP + Uridine -> ADP + H+ + UMP in the cytosol. Uridine Kinase (ATP:Uridine) (EC 2.7.1.213, 2.7.1.48), encoded by (g.23927.CDS.2518 or g.23927.CDS.596) or g.23927.CDS.3745.
- Cytidine + dCTP -> CMP + dCDP + H+ in the cytosol. cytidine kinase (dCTP:Cytidine), encoded by g.23927.CDS.3745.
- Cytidine + dUTP -> CMP + dUDP + H+ in the cytosol. cytidine kinase (dUTP:Cytidine), encoded by g.23927.CDS.3745.
- Cytidine + dATP -> CMP + dADP + H+ in the cytosol. cytidine kinase (dATP:Cytidine), encoded by g.23927.CDS.3745.
- Cytidine + dGTP -> CMP + dGDP + H+ in the cytosol. cytidine kinase (dGTP:Cytidine), encoded by g.23927.CDS.3745.
- Cytidine + dTTP -> CMP + dTDP + H+ in the cytosol. cytidine kinase (dTTP:Cytidine), encoded by g.23927.CDS.3745.
- GTP + Uridine -> GDP + H+ + UMP in the cytosol. uridine kinase (GTP:Uridine) (EC 2.7.1.48), encoded by (g.23927.CDS.2518 or g.23927.CDS.596) or g.23927.CDS.3745.
- ITP(3-) + Uridine -> H+ + IDP(3-) + UMP in the cytosol. Urik3 (EC 2.7.1.48), encoded by (g.23927.CDS.596 or g.23927.CDS.2518) or g.23927.CDS.3745.
- Uridine + UTP -> H+ + UDP + UMP in the cytosol. uridine kinase (UTP:Uridine), encoded by g.23927.CDS.3745.
- dCTP + Uridine -> dCDP + H+ + UMP in the cytosol. uridine kinase (dCTP:Uridine), encoded by g.23927.CDS.3745.
- dUTP + Uridine -> dUDP + H+ + UMP in the cytosol. uridine kinase (dUTP:Uridine), encoded by g.23927.CDS.3745.
- dATP + Uridine -> dADP + H+ + UMP in the cytosol. uridine kinase (dATP:Uridine), encoded by g.23927.CDS.3745.
- dGTP + Uridine -> dGDP + H+ + UMP in the cytosol. uridine kinase (dGTP:Uridine), encoded by g.23927.CDS.3745.
- dTTP + Uridine -> dTDP + H+ + UMP in the cytosol. uridine kinase (dTTP:Uridine), encoded by g.23927.CDS.3745.
- alpha-D-Ribose 5-phosphate + uracil <-> H2O + Pseudouridine 5-phosphate in the cytosol. yUMP synthetase, encoded by (g.23927.CDS.1078 and g.23927.CDS.348) or (g.23927.CDS.1775 and unknown genes and g.23927.CDS.1969 and g.23927.CDS.1218 and g.23927.CDS.3788).

Genes: 1077285.3.peg.3327, 1077285.3.peg.1333, 1077285.3.peg.3611, 1077285.3.peg.3612, 1077285.3.peg.3577, 1077285.3.peg.3179, 1077285.3.peg.3180, 1077285.3.peg.3076, 1077285.3.peg.2496, 1077285.3.peg.1682, 1077285.3.peg.1200, g.23927.CDS.2518, g.23927.CDS.596, g.23927.CDS.3745, g.23927.CDS.1078, g.23927.CDS.348, g.23927.CDS.1775, g.23927.CDS.1969, g.23927.CDS.1218, g.23927.CDS.3788